One subsystem of AGORA2 Helicobacter pylori GAM103Bi, a genome-scale metabolic model of Helicobacter pylori GAM103Bi, version 2.01: 4 reactions and 1 gene.
Reactions are grouped by the subsystem they have in other AGORA2 strains.

1. GD1b synthase
   CMP-N-acetyl-beta-neuraminate(2-) + ganglioside GM1 ⇌ CMP + GD1b + H+  (cytoplasm)
   Genes: HMPREF1393_RS03785

2. GD2 synthase
   N-Acetyl-D-galactosaminyl-1,4-beta-N-acetylneuraminyl-2,3-alpha-D- galactosyl-1,4-beta-D-glucosylceramide + CMP-N-acetyl-beta-neuraminate(2-) ⇌ CMP + GD2 + H+  (cytoplasm)
   Genes: HMPREF1393_RS03785

3. GQ1 synthase
   CMP-N-acetyl-beta-neuraminate(2-) + GT1a ⇌ CMP + GQ1 + H+  (cytoplasm)
   Genes: HMPREF1393_RS03785

4. GT1b synthase
   CMP-N-acetyl-beta-neuraminate(2-) + N-acetylneuraminosyl-D-galactosyl-N-acetyl-D-galactosaminyl-(N-acetylneuraminosyl)-D-galactosyl-D-glucosylceramide dianion ⇌ CMP + GT1b + H+  (cytoplasm)
   Genes: HMPREF1393_RS03785

Subsystem: O-glycan degradation